Oxidative Phosphorylation in an organism or community that the file does not name
Subsystem of Methylacidiphylum fumariolicum Pic - GEMv1.0.2 (cristalzucsd/Methylacidiphilum_fumariolicum), a genome-scale metabolic model of an organism or community that the file does not name. It holds 8 reactions and 35 genes.
The model file names no subsystems; reactions are grouped by the subsystem or pathway that their identifiers have in BiGG, VMH, KEGG or MetaCyc, so a group may be only a fragment of its pathway.

1. Nitrite Reductase (NADH), EC 1.7.1.15
   3 NADH + nitrite + 5 H+ -> ammonium + 3 NAD+ + 2 H2O  (cytosol)
   Genes: nirB and KZZ20_RS08610

2. ATP synthase (four protons for one ATP) (periplasm), EC 7.1.2.2
   ADP [cytosol] + 4 H+ [periplasm] + phosphate [cytosol] -> ATP [cytosol] + 3 H+ [cytosol] + H2O [cytosol]
   Genes: KZZ20_RS05560 and KZZ20_RS05565 and KZZ20_RS05570 and KZZ20_RS05575 and KZZ20_RS05580 and KZZ20_RS05585 and KZZ20_RS05590 and KZZ20_RS05595

3. NAD(P) transhydrogenase (periplasm), EC 7.1.1.1
   NADH [cytosol] + NADP+ [cytosol] + H+ [periplasm] -> NADPH [cytosol] + NAD+ [cytosol] + H+ [cytosol]
   Genes: KZZ20_RS08450 and KZZ20_RS08455 and KZZ20_RS08460

4. Thioredoxin reductase (NADPH), EC 1.8.1.9
   NADPH + an oxidized thioredoxin + H+ -> NADP+ + a reduced thioredoxin  (cytosol)
   Genes: trxB

5. Polyphosphate kinase, EC 2.7.6.3
   6-(hydroxymethyl)-7,8-dihydropterin + ATP <-> AMP + (7,8-dihydropterin-6-yl)methyl diphosphate + H+  (cytosol)
   Genes: folK

6. NADH dehydrogenase (ubiquinone-8 & 3 protons) (periplasm), EC 7.1.1.2
   4 H+ [cytosol] + NADH [cytosol] + menaquinone-9 [periplasm] <-> NAD+ [cytosol] + 3 H+ [periplasm] + menaquinol-8 [periplasm]
   Genes: (KZZ20_RS00395 and KZZ20_RS00400 and nuoK and nuoL and KZZ20_RS00415 and KZZ20_RS00420) or (nuoB and KZZ20_RS00830 and nuoD and KZZ20_RS00840 and nuoF and KZZ20_RS00850 and KZZ20_RS00855)

7. Ubiquinol   cytochrome c reductase, EC 1.10.2.2
   2 an oxidized c-type cytochrome + menaquinol-8 -> 2 a reduced c-type cytochrome + 2 H+ + menaquinone-9  (periplasm)
   Genes: KZZ20_RS03945 and KZZ20_RS03940 and KZZ20_RS03935 and KZZ20_RS03930 and KZZ20_RS03925 and KZZ20_RS03920 and KZZ20_RS03915

8. NADPH Quinone Reductase (Menaquinone-8), EC 1.6.99.6
   menaquinone-9 [periplasm] + NADH [cytosol] + H+ [cytosol] -> NAD+ [cytosol] + menaquinol-8 [periplasm]
   Genes: (KZZ20_RS00395 and KZZ20_RS00400 and nuoK and nuoL and KZZ20_RS00415 and KZZ20_RS00420) or (nuoB and KZZ20_RS00830 and nuoD and KZZ20_RS00840 and nuoF and KZZ20_RS00850 and KZZ20_RS00855)

Genes: nirB, KZZ20_RS08610, KZZ20_RS05560, KZZ20_RS05565, KZZ20_RS05570, KZZ20_RS05575, KZZ20_RS05580, KZZ20_RS05585, KZZ20_RS05590, KZZ20_RS05595, KZZ20_RS08450, KZZ20_RS08455, KZZ20_RS08460, trxB, KZZ20_RS00395, KZZ20_RS00400, nuoK, nuoL, KZZ20_RS00415, KZZ20_RS00420, nuoB, KZZ20_RS00830, nuoD, KZZ20_RS00840, nuoF, KZZ20_RS00850, KZZ20_RS00855, folK, KZZ20_RS03945, KZZ20_RS03940, KZZ20_RS03935, KZZ20_RS03930, KZZ20_RS03925, KZZ20_RS03920, KZZ20_RS03915